Path2Models BMID000000141520: Citrate cycle (TCA cycle)
Organism: Moraxella catarrhalis (strain RH4)
22 reactions and 27 genes.
The model assigns no subsystems; reactions are grouped by the KEGG pathway of their KEGG reaction, so a group may be only a fragment of its pathway. Arrows are two-way because the pipeline did not curate directions.

- H(+) + oxalatosuccinate(3-) <=> CO(2) + 2-oxoglutarate in the intracellular. oxalosuccinate carboxy-lyase (2-oxoglutarate-forming) (EC 1.1.1.41, 1.1.1.42, 4.1.1.-), encoded by MCR_0327 or MetaCyc_GHBK_342_MONOMER.
- 2 H(+) + 2-oxoglutarate + Thiamine diphosphate <=> CO(2) + 3-Carboxy-1-hydroxypropyl-ThPP in the intracellular. R00621 (EC 1.2.4.2), encoded by MCR_0071 or MCR_0072 or MCR_0073.
- [Dihydrolipoyllysine-residue succinyltransferase] S-succinyldihydrolipoyllysine + Thiamine diphosphate <=> 3-Carboxy-1-hydroxypropyl-ThPP + Enzyme N6-(lipoyl)lysine in the intracellular. R03316 (EC 1.2.4.2), encoded by MCR_0071 or MCR_0072 or MCR_0073.
- H(+) + [Dihydrolipoyllysine-residue acetyltransferase] S-acetyldihydrolipoyllysine + Thiamine diphosphate <=> 2-Hydroxyethyl-ThPP + Enzyme N6-(lipoyl)lysine in the intracellular. R03270 (EC 1.2.4.1), encoded by MCR_0892 or MCR_0073 or MCR_0893.
- H(+) + H(+) + pyruvate + Thiamine diphosphate <=> CO(2) + 2-Hydroxyethyl-ThPP in the intracellular. pyruvate:thiamin diphosphate acetaldehydetransferase (decarboxylating) (EC 1.2.4.1, 2.2.1.6, 4.1.1.1), encoded by MCR_0892 or MCR_1547 or MCR_1548 or MCR_0073 or MCR_0893 or MetaCyc_GHBK_915_MONOMER.
- H(+) + oxaloacetate + GTP <=> CO(2) + GDP(2-) + phosphoenolpyruvate in the intracellular. GTP:oxaloacetate carboxy-lyase (adding GTP;phosphoenolpyruvate-forming) (EC 4.1.1.32), encoded by MCR_1001 or MetaCyc_GHBK_1025_MONOMER.
- H(+) + CO(2) + phosphoenolpyruvate + IDP <=> ITP(3-) + oxaloacetate in the intracellular. ITP:oxaloacetate carboxy-lyase (adding ITP; phosphoenolpyruvate-forming) (EC 4.1.1.32, 4.1.1.49), encoded by MCR_1001.
- H2O + acetyl-CoA(4-) + oxaloacetate <=> H(+) + CoA + citrate in the intracellular. acetyl-CoA:oxaloacetate C-acetyltransferase (thioester-hydrolysing) (EC 2.3.3.1, 2.3.3.3, 4.1.3.7), encoded by MCR_0064 or MCR_0407 or MetaCyc_GHBK_66_MONOMER.
- H2O + cis-aconitate(3-) <=> citrate in the intracellular. citrate hydro-lyase (cis-aconitate-forming) (EC 4.2.1.3, 4.2.1.4), encoded by MCR_0394 or MetaCyc_GHBK_409_MONOMER.
- CoA + citrate + ATP <=> acetyl-CoA(4-) + oxaloacetate + ADP + phosphate in the intracellular. acetyl-CoA:oxaloacetate C-acetyltransferase [(pro-S)-carboxymethyl-forming, ADP-phosphorylating] (EC 2.3.3.8, 4.1.3.6), encoded by MCR_0064 or MCR_0407.
- dihydrolipoylprotein + acetyl-CoA(4-) <=> CoA + [Dihydrolipoyllysine-residue acetyltransferase] S-acetyldihydrolipoyllysine in the intracellular. acetyl-CoA:enzyme N6-(dihydrolipoyl)lysine S-acetyltransferase (EC 2.3.1.12), encoded by MCR_0893 or MCR_0073 or MCR_0892.
- H(+) + CO(2) + reduced ferredoxin + acetyl-CoA(4-) <=> CoA + oxidized ferredoxin + pyruvate in the intracellular. pyruvate:ferredoxin 2-oxidoreductase (CoA-acetylating) (EC 1.2.7.-, 1.2.7.1), encoded by MCR_0073 or MCR_0892 or MCR_0893.
- 2 H(+) + CO(2) + 2 reduced ferredoxin + succinyl-CoA(5-) <=> CoA + 2 oxidized ferredoxin + 2-oxoglutarate in the intracellular. 2-oxoglutarate:ferredoxin oxidoreductase (decarboxylating) (EC 1.2.7.3), encoded by MCR_0071 or MCR_0072 or MCR_0073.
- NAD(+) + isocitrate(3-) <=> NADH(2-) + CO(2) + 2-oxoglutarate in the intracellular. Isocitrate:NAD+ oxidoreductase (decarboxylating) (EC 1.1.1.286, 1.1.1.41), encoded by MCR_0327.
- CO(2) + ADP + phosphoenolpyruvate <=> ATP + oxaloacetate in the intracellular. ATP:oxaloacetate carboxy-lyase (transphosphorylating;phosphoenolpyruvate-forming) (EC 4.1.1.49), encoded by MCR_1001.
- H(+) + NADH(2-) + oxaloacetate <=> NAD(+) + (S)-malate in the intracellular. (S)-malate:NAD+ oxidoreductase (EC 1.1.1.299, 1.1.1.37, 1.1.1.38), encoded by MCR_1446 or MetaCyc_GHBK_1482_MONOMER.
- H2O + fumarate(2-) <=> (S)-malate in the intracellular. (S)-malate hydro-lyase (fumarate-forming) (EC 4.2.1.2), encoded by MCR_1072 or MCR_1744 or MetaCyc_GHBK_1096_MONOMER or MetaCyc_GHBK_1797_MONOMER.
- H(+) + NADH(2-) + Enzyme N6-(lipoyl)lysine <=> dihydrolipoylprotein + NAD(+) in the intracellular. enzyme N6-(dihydrolipoyl)lysine:NAD+ oxidoreductase (EC 1.8.1.4), encoded by MCR_0073 or MCR_0071 or MCR_0072 or MCR_0892 or MCR_0893.
- dihydrolipoylprotein + succinyl-CoA(5-) <=> CoA + [Dihydrolipoyllysine-residue succinyltransferase] S-succinyldihydrolipoyllysine in the intracellular. succinyl-CoA:enzyme N6-(dihydrolipoyl)lysine S-succinyltransferase (EC 2.3.1.61), encoded by MCR_0072 or MCR_0071 or MCR_0073.
- H(+) + oxalatosuccinate(3-) + NADPH <=> NADP(+) + isocitrate(3-) in the intracellular. Isocitrate:NADP+ oxidoreductase (EC 1.1.1.42), encoded by MCR_0327.
- H2O + cis-aconitate(3-) <=> isocitrate(3-) in the intracellular. isocitrate hydro-lyase (cis-aconitate-forming) (EC 4.2.1.3), encoded by MCR_0394.
- succinate(2-) + Ubiquinone <=> Ubiquinol + fumarate(2-) in the intracellular. Succinate:ubiquinone oxidoreductase (EC 1.3.5.1), encoded by MCR_0066 or MCR_0067 or MCR_0068 or MCR_0069.